SRR9219915.asm1 (Gibbons-Lab/2021_microbiome_course_data): Central Metabolism
Organism: an organism or community that the file does not name
3 reactions and 3 genes.
The model file names no subsystems; reactions are grouped by the subsystem or pathway that their identifiers have in BiGG, VMH, KEGG or MetaCyc, so a group may be only a fragment of its pathway.

reaction | equation | compartment | EC | gene rule | PMID
13PPDH: 1,3-propanediol dehydrogenase | 3-Hydroxypropanal + H+ + NADH <=> 1,3-Propanediol + NAD+ | cytosol | 1.1.1.202 | k141_17_430 | -
FRD2rpp: Fumarate reductase / succinate dehydrogenase (irreversible) (periplasmic, membrane potential dissipating) | 2 H+ [periplasm] + Menaquinone 8 [cytosol] + Succinate [cytosol] => Fumarate [cytosol] + 2 H+ [cytosol] + Menaquinol 8 [cytosol] | several | - | k141_27_418 | -
PPDK: Pyruvate,phosphate dikinase. | ATP + Phosphate + Pyruvate => AMP + H+ + Phosphoenolpyruvate + Diphosphate | cytosol | 2.7.9.1 | k141_17_185 | -

Genes: k141_17_430, k141_27_418, k141_17_185